Pinene, camphor and geraniol degradation - Janthinobacterium sp. 17J80-10
KEGG pathway jaj00907
Organism: Janthinobacterium sp. 17J80-10 (Prokaryotes > Bacteria > Betaproteobacteria > Janthinobacterium)
Projected from a reference pathway through KEGG orthologs, so not all of it need apply to this organism.
Class: Metabolism > Metabolism of terpenoids and polyketides

[Reactions]
- 3-Hydroxy-3-(4-methylpent-3-en-1-yl)glutaryl-CoA => 7-Methyl-3-oxo-6-octenoyl-CoA. 3-Hydroxy-3-(4-methylpent-3-en-1-yl)glutaryl-CoA <=> 7-Methyl-3-oxo-6-octenoyl-CoA + Acetate (R08090, EC 4.1.3.4). Catalysed by hydroxymethylglutaryl-CoA lyase: EKL02_01945, EKL02_02915, EKL02_06200.
- 7-Methyl-3-oxo-6-octenoyl-CoA => 5-Methylhex-4-enoyl-CoA. 7-Methyl-3-oxo-6-octenoyl-CoA + CoA <=> 5-Methylhex-4-enoyl-CoA + Acetyl-CoA (R08091, EC 2.3.1.16). Catalysed by acetyl-CoA acyltransferase: EKL02_04010.
- (2E)-5-Methylhexa-2,4-dienoyl-CoA => 3-Hydroxy-5-methylhex-4-enoyl-CoA. (2E)-5-Methylhexa-2,4-dienoyl-CoA + H2O <=> 3-Hydroxy-5-methylhex-4-enoyl-CoA (R08093, EC 4.2.1.17). Catalysed by enoyl-CoA hydratase: EKL02_17340.
- 5-Methyl-3-oxo-4-hexenoyl-CoA => 3-Methylcrotonyl-CoA. 5-Methyl-3-oxo-4-hexenoyl-CoA + CoA <=> 3-Methylcrotonyl-CoA + Acetyl-CoA (R08095, EC 2.3.1.16). Catalysed by acetyl-CoA acyltransferase: EKL02_04010.
- cis-2-Methyl-5-isopropylhexa-2,5-dienoyl-CoA => 3-Hydroxy-2,6-dimethyl-5-methylene-heptanoyl-CoA. cis-2-Methyl-5-isopropylhexa-2,5-dienoyl-CoA + H2O <=> 3-Hydroxy-2,6-dimethyl-5-methylene-heptanoyl-CoA (R06411, EC 4.2.1.17). Catalysed by enoyl-CoA hydratase: EKL02_17340.
- trans-2-Methyl-5-isopropylhexa-2,5-dienoyl-CoA => 3-Hydroxy-2,6-dimethyl-5-methylene-heptanoyl-CoA. trans-2-Methyl-5-isopropylhexa-2,5-dienoyl-CoA + H2O <=> 3-Hydroxy-2,6-dimethyl-5-methylene-heptanoyl-CoA (R06412, EC 4.2.1.17). Catalysed by enoyl-CoA hydratase: EKL02_17340.
